One subsystem of Kiwi (AsaLap/PlantGEMs), a genome-scale metabolic model of an organism or community that the file does not name: 26 reactions and 97 genes.

1. enolase, putative, EC 4.2.1.11
   2-Phospho-D-glycerate_c ⇌ Phosphoenolpyruvate_c + H2O_c  (cytosol)
   Genes: PSS08296 or PSS33154 or PSS34904 or PSR98337 or PSS09453 or PSR98337 or PSS34904 or PSS33154 or PSS08296 or PSS09453

2. fructose-1,6-bisphosphatase, putative / D-fructose-1,6-bisphosphate 1-phosphohydrolase, putative / FBPase, putative, EC 3.1.3.11
   beta-D-Fructose 1,6-bisphosphate + H2O_c → beta-D-Fructose 6-phosphate + Orthophosphate_c  (cytosol)
   Genes: PSS31717 or PSS19489 or PSS19490 or PSS02840 or PSS09841 or PSS23794 or PSS32657 or PSS31717 or PSS19489 or PSS19490

3. glyceraldehyde 3-phosphate dehydrogenase, chloroplast, putative / NADP-dependent glyceraldehydephosphate dehydrogenase, putative, EC 1.2.1.12, 1.2.1.13, 1.2.1.59
   (2R)-2-Hydroxy-3-(phosphonooxy)-propanal_c + Orthophosphate_c + NAD+ ⇌ 3-Phospho-D-glyceroyl phosphate + NADH + H+_c  (cytosol)
   Genes: PSS13740 or PSR84591 or PSR95923 or PSS07698 or PSR89504 or PSS13656 or PSS30165 or PSR87510 or PSS26933 or PSR84787 or PSR95578 or PSR95511 or PSS06294 or PSR95511 or PSR95578 or PSS30165 or PSS07698 or PSS13656 or PSR89504 or PSR95923 or PSS26933 or PSR87510 or PSR84787 or PSS06294 or PSS19881 or PSS17177 or PSS31173 or PSS13740 or PSR84591 or PSR95578 or PSR95511 or PSS30165 or PSS13656 or PSS07698 or PSR89504 or PSR95923 or PSS26933 or PSR87510 or PSR84787 or PSS06294 or PSR95923 or PSS07698 or PSR89504 or PSS30165 or PSS13656 or PSS26933 or PSR87510 or PSR84787 or PSR95578 or PSR95511 or PSS06294 or PSS13740 or PSR84591 or PSS17177 or PSS19881 or PSS31173

4. phosphoglycerate kinase, putative, EC 2.7.2.3
   3-Phospho-D-glycerate_c + ATP_c ⇌ ADP_c + 3-Phospho-D-glyceroyl phosphate  (cytosol)
   Genes: PSR95513 or PSR95575 or PSR95514 or PSR95574 or PSR96574 or PSR95514 or PSR95574 or PSR95513 or PSR95575 or PSR96574 or PSR95513 or PSR95575 or PSR95574 or PSR95514

5. pyruvate kinase, putative, EC 2.7.1.40
   ADP_c + Phosphoenolpyruvate_c → ATP_c + Pyruvate_c  (cytosol)
   Genes: PSR89222 or PSR91653 or PSS04416 or PSS28578 or PSS34274 or PSS21088 or PSR90280 or PSR90949 or PSR90280 or PSS21088 or PSR90949 or PSS34913 or PSR98327 or PSR98485 or PSS23618 or PSR98859 or PSR90280 or PSS21088 or PSR90949 or PSR90280 or PSS21088 or PSR90949 or PSR90280 or PSS21088 or PSR90949 or PSR90949 or PSR90280 or PSS21088 or PSS34274 or PSS04416 or PSS28578 or PSR91653 or PSR89222 or PSR90280 or PSS21088 or PSR90949 or PSR90949 or PSR90280 or PSS21088

6. hexokinase, putative, EC 2.7.1.2
   ATP_c + beta-D-Glucose → beta-D-Glucose 6-phosphate + ADP_c  (cytosol)
   Genes: PSR99591 or PSS01925 or PSS20839 or PSR99591 or PSR87877 or PSS21616 or PSR90165 or PSR95417 or PSS01925 or PSS20839 or PSR99591 or PSS21616 or PSR90165 or PSR87877 or PSR87877

7. glucose-6-phosphate isomerase, putative, EC 5.3.1.9
   beta-D-Glucose 6-phosphate ⇌ beta-D-Fructose 6-phosphate  (cytosol)
   Genes: PSS31592 or PSS19592 or PSS31347 or PSS31347

8. glucose-6-phosphate isomerase, putative, EC 5.3.1.9
   alpha-D-Glucose 6-phosphate_c ⇌ beta-D-Fructose 6-phosphate  (cytosol)
   Genes: PSS31592 or PSS19592 or PSS31347 or PSS31347

9. hexokinase, putative, EC 2.7.1.2
   ATP_c + alpha-D-Glucose_c → ADP_c + alpha-D-Glucose 6-phosphate_c  (cytosol)
   Genes: PSR99591 or PSS01925 or PSS20839 or PSR99591 or PSR87877 or PSS21616 or PSR90165 or PSR95417 or PSS01925 or PSS20839 or PSR99591 or PSS21616 or PSR90165 or PSR87877 or PSR87877

10. pyruvate dehydrogenase E1 component alpha subunit, chloroplast, EC 1.2.4.1, 2.2.1.6, 4.1.1.1
   Thiamin diphosphate_c + Pyruvate_c → 2-(alpha-Hydroxyethyl)thiamine diphosphate + CO2_c  (cytosol)
   Genes: PSS11657 or PSS26241 or PSS04262 or PSS11263 or PSS28675 or PSS13562 or PSS04911 or PSR98701 or PSS28675 or PSS13562 or PSR98701 or PSS04911 or PSS07666 or PSR95047 or PSS34700 or PSS10117 or PSR95047 or PSS34700 or PSS10117 or PSR95047 or PSS34700 or PSS10117 or PSS07633 or PSR89430 or PSR84732 or PSS34700 or PSR95047 or PSS10117

11. pyruvate decarboxylase, putative, EC 4.1.1.1
   2-(alpha-Hydroxyethyl)thiamine diphosphate → Acetaldehyde + Thiamin diphosphate_c  (cytosol)
   Genes: PSR95047 or PSS34700 or PSS10117 or PSR95047 or PSS34700 or PSS10117 or PSR95047 or PSS34700 or PSS10117 or PSS34700 or PSR95047 or PSS10117

12. pyruvate dehydrogenase E1 component alpha subunit, chloroplast, EC 1.2.4.1
   2-(alpha-Hydroxyethyl)thiamine diphosphate + Lipoamide → S-Acetyldihydrolipoamide + Thiamin diphosphate_c  (cytosol)
   Genes: PSS11657 or PSS26241 or PSS04262 or PSS11263 or PSS28675 or PSS13562 or PSS04911 or PSR98701 or PSS28675 or PSS13562 or PSR98701 or PSS04911 or PSS07633 or PSR89430 or PSR84732

13. L-lactate dehydrogenase, putative, EC 1.1.1.27
   (S)-Lactate + NAD+ ⇌ Pyruvate_c + NADH + H+_c  (cytosol)
   Genes: PSS11520 or PSS04061

14. enolase, putative, EC 4.2.1.11
   2-Phospho-D-glycerate_p ⇌ Phosphoenolpyruvate_p + H2O_p  (compartment p)
   Genes: PSS08296 or PSS33154 or PSS34904 or PSR98337 or PSS09453 or PSR98337 or PSS34904 or PSS33154 or PSS08296 or PSS09453

15. fructose-1,6-bisphosphatase, putative / D-fructose-1,6-bisphosphate 1-phosphohydrolase, putative / FBPase, putative, EC 3.1.3.11
   beta-D-Fructose 1,6-bisphosphate + H2O_p → beta-D-Fructose 6-phosphate + Orthophosphate_p  (compartment p)
   Genes: PSS31717 or PSS19489 or PSS19490 or PSS02840 or PSS09841 or PSS23794 or PSS32657 or PSS31717 or PSS19489 or PSS19490

16. glyceraldehyde 3-phosphate dehydrogenase A, chloroplast (GAPA) / NADP-dependent glyceraldehydephosphate dehydrogenase subunit A, EC 1.2.1.12, 1.2.1.59
   (2R)-2-Hydroxy-3-(phosphonooxy)-propanal_p + Orthophosphate_p + NAD+ ⇌ 3-Phospho-D-glyceroyl phosphate + NADH + H+_p  (compartment p)
   Genes: PSS13740 or PSR84591 or PSR95923 or PSS07698 or PSR89504 or PSS13656 or PSS30165 or PSR87510 or PSS26933 or PSR84787 or PSR95578 or PSR95511 or PSS06294 or PSR95511 or PSR95578 or PSS30165 or PSS07698 or PSS13656 or PSR89504 or PSR95923 or PSS26933 or PSR87510 or PSR84787 or PSS06294 or PSS19881 or PSS17177 or PSS31173 or PSS13740 or PSR84591 or PSR95578 or PSR95511 or PSS30165 or PSS13656 or PSS07698 or PSR89504 or PSR95923 or PSS26933 or PSR87510 or PSR84787 or PSS06294 or PSR95923 or PSS07698 or PSR89504 or PSS30165 or PSS13656 or PSS26933 or PSR87510 or PSR84787 or PSR95578 or PSR95511 or PSS06294

17. phosphoglycerate kinase, putative, EC 2.7.2.3
   3-Phospho-D-glycerate_p + ATP_p ⇌ ADP_p + 3-Phospho-D-glyceroyl phosphate  (compartment p)
   Genes: PSR95513 or PSR95575 or PSR95514 or PSR95574 or PSR96574 or PSR95514 or PSR95574 or PSR95513 or PSR95575 or PSR96574 or PSR95513 or PSR95575 or PSR95574 or PSR95514

18. pyruvate kinase, putative, EC 2.7.1.40
   ADP_p + Phosphoenolpyruvate_p → ATP_p + Pyruvate_p  (compartment p)
   Genes: PSR89222 or PSR91653 or PSS04416 or PSS28578 or PSS34274 or PSS21088 or PSR90280 or PSR90949 or PSR90280 or PSS21088 or PSR90949 or PSS34913 or PSR98327 or PSR98485 or PSS23618 or PSR98859 or PSR90280 or PSS21088 or PSR90949 or PSR90280 or PSS21088 or PSR90949 or PSR90280 or PSS21088 or PSR90949 or PSR90949 or PSR90280 or PSS21088 or PSS34274 or PSS04416 or PSS28578 or PSR91653 or PSR89222 or PSR90280 or PSS21088 or PSR90949 or PSR90949 or PSR90280 or PSS21088

19. glucose-6-phosphate isomerase, putative, EC 5.3.1.9
   alpha-D-Glucose 6-phosphate_p ⇌ beta-D-Fructose 6-phosphate  (compartment p)
   Genes: PSS31592 or PSS19592 or PSS31347 or PSS31347

20. fructose-bisphosphate aldolase, putative, EC 4.1.2.13
   beta-D-Fructose 1,6-bisphosphate ⇌ Glycerone phosphate_c + (2R)-2-Hydroxy-3-(phosphonooxy)-propanal_c  (cytosol)
   Genes: PSR84960 or PSS13449 or PSR91116 or PSS29478 or PSS21706 or PSR95250 or PSS14299 or PSS23609 or PSS15961 or PSR98493 or PSS21706 or PSS29478 or PSR91116 or PSR84960 or PSS13449 or PSR98493 or PSS15961 or PSS23609 or PSR95250 or PSS14299 or PSS21706 or PSS29478 or PSS13449 or PSR84960 or PSR91116 or PSR95250 or PSS14299 or PSR98493 or PSS23609 or PSS15961 or PSR91116 or PSR84960 or PSS13449 or PSS21706 or PSS29478 or PSR95250 or PSS14299 or PSR98493 or PSS23609 or PSS15961 or PSR91116 or PSR84960 or PSS13449 or PSS21706 or PSS29478 or PSS29478 or PSS21706 or PSR91116 or PSR84960 or PSS13449

21. triosephosphate isomerase, chloroplast, putative, EC 5.3.1.1
   (2R)-2-Hydroxy-3-(phosphonooxy)-propanal_c ⇌ Glycerone phosphate_c  (cytosol)
   Genes: PSS26000 or PSS12050 or PSR93106 or PSS34533 or PSS33298 or PSS34533 or PSR93106 or PSS33298 or PSR86711 or PSS26000

22. fructose-bisphosphate aldolase, putative, EC 4.1.2.13
   beta-D-Fructose 1,6-bisphosphate ⇌ Glycerone phosphate_p + (2R)-2-Hydroxy-3-(phosphonooxy)-propanal_p  (compartment p)
   Genes: PSR84960 or PSS13449 or PSR91116 or PSS29478 or PSS21706 or PSR95250 or PSS14299 or PSS23609 or PSS15961 or PSR98493 or PSS21706 or PSS29478 or PSR91116 or PSR84960 or PSS13449 or PSR98493 or PSS15961 or PSS23609 or PSR95250 or PSS14299 or PSS21706 or PSS29478 or PSS13449 or PSR84960 or PSR91116 or PSR95250 or PSS14299 or PSR98493 or PSS23609 or PSS15961 or PSR91116 or PSR84960 or PSS13449 or PSS21706 or PSS29478 or PSR95250 or PSS14299 or PSR98493 or PSS23609 or PSS15961 or PSR91116 or PSR84960 or PSS13449 or PSS21706 or PSS29478 or PSS29478 or PSS21706 or PSR91116 or PSR84960 or PSS13449

23. triosephosphate isomerase, chloroplast, putative, EC 5.3.1.1
   (2R)-2-Hydroxy-3-(phosphonooxy)-propanal_p ⇌ Glycerone phosphate_p  (compartment p)
   Genes: PSS26000 or PSS12050 or PSR93106 or PSS34533 or PSS33298 or PSS34533 or PSR93106 or PSS33298 or PSR86711 or PSS26000

24. 2,3-biphosphoglycerate-independent phosphoglycerate mutase, putative / phosphoglyceromutase, putative, EC 5.4.2.1
   2-Phospho-D-glycerate_c ⇌ 3-Phospho-D-glycerate_c  (cytosol)
   Genes: PSS05825 or PSS34802 or PSR84656 or PSS05825 or PSS34802 or PSR84656 or PSS21306 or PSR99739

25. 2,3-biphosphoglycerate-independent phosphoglycerate mutase, putative / phosphoglyceromutase, putative, EC 5.4.2.1
   2-Phospho-D-glycerate_p ⇌ 3-Phospho-D-glycerate_p  (compartment p)
   Genes: PSS05825 or PSS34802 or PSR84656 or PSS05825 or PSS34802 or PSR84656 or PSS21306 or PSR99739

26. aldose 1-epimerase family protein, EC 5.1.3.3
   alpha-D-Glucose_c ⇌ beta-D-Glucose  (cytosol)
   Genes: PSR89661 or PSS33706 or PSR95817 or PSS33706 or PSR89661 or PSS33706 or PSR95817

Subsystem: Glycolysis / Gluconeogenesis